Atrazine degradation in Acinetobacter baumannii D1279779
Subsystem of Path2Models BMID000000142394, a genome-scale metabolic model of Acinetobacter baumannii D1279779. It holds 1 reaction and 3 genes.
The model assigns no subsystems; reactions are grouped by the KEGG pathway of their KEGG reaction, so a group may be only a fragment of its pathway. Arrows are two-way because the pipeline did not curate directions.

1. Urea amidohydrolase (MNXR5297_i), EC 3.5.1.5
   2 H(+) + urea + H2O ⇌ CO(2) + 2 NH4(+)  (intracellular)
   Genes: ABD1_09670 or ABD1_09680 or ABD1_09690

Genes: ABD1_09670, ABD1_09680, ABD1_09690